One subsystem of AGORA2 Bacillus thuringiensis serovar konkukian str 97 27, a genome-scale metabolic model of Bacillus thuringiensis serovar konkukian str 97 27, version 2.01: 12 reactions and 15 genes.

1. 3-deoxy-D-arabino-heptulosonate 7-phosphate synthetase, EC 4.1.2.15
   D-Erythrose 4-phosphate + Water + Phosphoenolpyruvate -> 2-Dehydro-3-deoxy-D-arabino-heptonate 7-phosphate + hydrogenphosphate  (cytosol)
   Genes: BT9727_2698 and unknown genes

2. 3-dehydroquinate synthase, EC 4.2.3.4
   2-Dehydro-3-deoxy-D-arabino-heptonate 7-phosphate -> 3-Dehydroquinate + hydrogenphosphate  (cytosol)
   Genes: BT9727_1399

3. 3-dehydroquinate dehydratase, irreversible, EC 4.2.1.10
   3-Dehydroquinate -> 3-Dehydroshikimate + Water  (cytosol)
   Genes: BT9727_3941

4. shikimate dehydrogenase, EC 1.1.1.25
   3-Dehydroshikimate + proton + Nicotinamide adenine dinucleotide phosphate - reduced <-> Nicotinamide adenine dinucleotide phosphate + Shikimate  (cytosol)
   Genes: BT9727_4070

5. shikimate kinase, EC 2.7.1.71
   ATP + Shikimate -> ADP + proton + Shikimate 5-phosphate  (cytosol)
   Genes: 281309.8.4242_1.peg

6. 3-phosphoshikimate 1-carboxyvinyltransferase, EC 2.5.1.19
   Phosphoenolpyruvate + Shikimate 5-phosphate <-> 5-O-(1-Carboxyvinyl)-3-phosphoshikimate + hydrogenphosphate  (cytosol)
   Genes: 281309.8.2860_6.peg

7. chorismate synthase, EC 4.2.3.5
   5-O-(1-Carboxyvinyl)-3-phosphoshikimate -> chorismate + hydrogenphosphate  (cytosol)
   Genes: 281309.8.1470.peg or 281309.8.2863.peg

8. chorismate mutase, EC 5.4.99.5
   chorismate -> Prephenate  (cytosol)
   Genes: 281309.8.2864_10.peg or 281309.8.3342_10.peg

9. L-arogenate:2-oxoglutarate aminotransferase, EC 2.6.1.57
   L-Arogenate + Oxaloacetate <-> L-aspartate + Prephenate  (cytosol)
   Genes: 281309.8.1472_17_20.peg or 281309.8.1472_17_20.peg or 281309.8.1499_21.peg or 281309.8.2862_17_20.peg or 281309.8.2862_17_20.peg

10. prephenate dehydratase, EC 4.2.1.51
   proton + Prephenate -> Carbon dioxide + Water + keto-phenylpyruvate  (cytosol)
   Genes: 281309.8.4446_13.peg

11. Phenylalanine Transaminase, EC 2.6.1.1, 2.6.1.42, 2.6.1.5, 2.6.1.57, 2.6.1.58, 2.6.1.9
   2-Oxoglutarate + L-phenylalanine <-> L-glutamate + keto-phenylpyruvate  (cytosol)
   Genes: 281309.8.1472_17_20.peg or 281309.8.1472_17_20.peg or 281309.8.1499_21.peg or 281309.8.2862_17_20.peg or 281309.8.2862_17_20.peg

12. Phenylpyruvate:Oxygen Oxidoreductase (Hydroxylating, Decarboxylating), EC 1.13.11.27
   O2 + keto-phenylpyruvate -> 2-Hydroxyphenylacetate + Carbon dioxide  (cytosol)
   Genes: BT9727_0213

Subsystem: Phenylalanine metabolism